A KEGG organism pathway
Organism: Streptococcus pseudoporcinus (Prokaryotes > Bacteria > Bacilli > Streptococcus) (part 3 of 4)
Genes are placed on KEGG's reference pathway by orthology. The organism may not use every step.

Further reactions
  (S)-1-Pyrroline-5-carboxylate <=> L-Proline. L-Proline + NAD+ <=> (S)-1-Pyrroline-5-carboxylate + NADH + H+ (R01248, EC 1.5.1.2). Catalysed by pyrroline-5-carboxylate reductase: proC.
  Chorismate <=> Prephenate (R01715, EC 5.4.99.5). Catalysed by chorismate mutase: aroH (NCTC13786_01961).
  Succinate semialdehyde <=> Succinate. Succinate semialdehyde + NAD+ + H2O <=> Succinate + NADH + H+ (R00713, EC 1.2.1.16). Catalysed by succinate-semialdehyde dehydrogenase / glutarate-semialdehyde dehydrogenase: gabD1.
  Succinate semialdehyde <=> Succinate. Succinate semialdehyde + NADP+ + H2O <=> Succinate + NADPH + H+ (R00714, EC 1.2.1.16, 1.2.1.79). Catalysed by succinate-semialdehyde dehydrogenase / glutarate-semialdehyde dehydrogenase: gabD1.
  alpha-D-Glucose 6-phosphate <=> D-Glucose 1-phosphate. D-Glucose 1-phosphate <=> alpha-D-Glucose 6-phosphate (R00959, EC 5.4.2.2). Catalysed by phosphoglucomutase: pgcA.
  Phosphatidate <=> CDP-diacylglycerol. CTP + Phosphatidate <=> Diphosphate + CDP-diacylglycerol (R01799, EC 2.7.7.41). Catalysed by phosphatidate cytidylyltransferase: cdsA (NCTC13786_00902).
  Dihydrolipoylprotein <=> Enzyme N6-(dihydrolipoyl)lysine. Dihydrolipoylprotein + Lipoyl-carrier protein E2 <=> Glycine cleavage system H + Enzyme N6-(dihydrolipoyl)lysine (R12432, EC 2.3.1.204). Catalysed by lipoyl-[GcvH]:protein N-lipoyltransferase: lipL (NCTC13786_00249).
  gamma-L-Glutamyl-L-cysteine <=> Glutathione. ATP + gamma-L-Glutamyl-L-cysteine + Glycine <=> ADP + Orthophosphate + Glutathione (R00497, EC 6.3.2.3). Catalysed by glutamate---cysteine ligase / glutathione synthase: gshA.
  D-Ribose 5-phosphate <=> 5-Phospho-alpha-D-ribose 1-diphosphate. ATP + D-Ribose 5-phosphate <=> AMP + 5-Phospho-alpha-D-ribose 1-diphosphate (R01049, EC 2.7.6.1). Catalysed by ribose-phosphate pyrophosphokinase: prs (NCTC13786_01154).
  2-Oxoadipate <=> Glutaryl-CoA. 2-Oxoadipate + CoA + NAD+ <=> Glutaryl-CoA + CO2 + NADH + H+ (R01933, EC 1.2.1.-). Catalysed by dihydrolipoyl dehydrogenase: NCTC13786_00409, lpdA.
  Malonyl-[acyl-carrier protein] + Hexadecanoyl-[acp] <=> 3-Oxostearoyl-[acp]. Hexadecanoyl-[acp] + Malonyl-[acyl-carrier protein] <=> 3-Oxostearoyl-[acp] + Acyl-carrier protein + CO2 (R07762, EC 2.3.1.179). Catalysed by 3-oxoacyl-[acyl-carrier-protein] synthase II: fabF.
  3-Oxostearoyl-[acp] <=> (3R)-3-Hydroxyoctadecanoyl-[acyl-carrier protein]. 3-Oxostearoyl-[acp] + NADPH + H+ <=> (3R)-3-Hydroxyoctadecanoyl-[acyl-carrier protein] + NADP+ (R07763, EC 1.1.1.100). Catalysed by 3-oxoacyl-[acyl-carrier protein] reductase: fabG_1, fabG_2.
  (3R)-3-Hydroxyoctadecanoyl-[acyl-carrier protein] <=> (2E)-Octadecenoyl-[acp]. (3R)-3-Hydroxyoctadecanoyl-[acyl-carrier protein] <=> (2E)-Octadecenoyl-[acp] + H2O (R07764, EC 2.3.1.-, 4.2.1.-). Catalysed by 3-hydroxyacyl-[acyl-carrier-protein] dehydratase: fabZ.
  (2E)-Octadecenoyl-[acp] <=> Octadecanoyl-[acyl-carrier protein]. (2E)-Octadecenoyl-[acp] + NADH + H+ <=> Octadecanoyl-[acyl-carrier protein] + NAD+ (R07765, EC 1.3.1.9). Catalysed by enoyl-[acyl-carrier protein] reductase II: fabK.
  Octanoic acid <=> [Lipoyl-carrier protein E2]-N6-octanoyl-L-lysine. ATP + Octanoic acid + Lipoyl-carrier protein E2 <=> [Lipoyl-carrier protein E2]-N6-octanoyl-L-lysine + AMP + Diphosphate (R12429, EC 6.3.1.20). Catalysed by lipoate---protein ligase: lplJ (NCTC13786_00407).
  Retinol <=> Retinal. Retinol + NAD+ <=> Retinal + NADH + H+ (R02124, EC 1.1.1.1). Catalysed by alcohol dehydrogenase, propanol-preferring: adhA (NCTC13786_01083).
  CoA <=> Acyl-carrier protein. CoA + Apo-[acyl-carrier protein] <=> Adenosine 3',5'-bisphosphate + Acyl-carrier protein (R01625, EC 2.7.8.7). Catalysed by holo-[acyl-carrier protein] synthase: acpS (NCTC13786_01507).
  Acetoacetyl-CoA <=> (S)-3-Hydroxybutanoyl-CoA. (S)-3-Hydroxybutanoyl-CoA + NADP+ <=> Acetoacetyl-CoA + NADPH + H+ (R01976, EC 1.1.1.157). Catalysed by 3-hydroxybutyryl-CoA dehydrogenase: paaH.
  Propanoyl-CoA <=> Propanoyl phosphate. Propanoyl-CoA + Orthophosphate <=> Propanoyl phosphate + CoA (R00921, EC 2.3.1.8). Catalysed by phosphate acetyltransferase: pta_1.
  L-Glutamate <=> D-Glutamate (R00260, EC 5.1.1.3). Catalysed by glutamate racemase: glr (NCTC13786_01699).
  Pyridoxine <=> Pyridoxine phosphate. ATP + Pyridoxine <=> ADP + Pyridoxine phosphate (R01909, EC 2.7.1.35). Catalysed by pyridoxine kinase: pdxK1 (NCTC13786_00851).
  Ammonia <=> Carbamoyl phosphate. ATP + Ammonia + HCO3- <=> ADP + Carbamoyl phosphate + H2O (R00150, EC 2.7.2.2). Catalysed by carbamate kinase: arcC1_1 (NCTC13786_00733), arcC1_2 (NCTC13786_01409).
  Pyruvate <=> Acetyl phosphate. Pyruvate + Orthophosphate + Oxygen <=> Acetyl phosphate + Hydrogen peroxide + CO2 (R00207, EC 1.2.3.3). Catalysed by pyruvate oxidase: pox1 (NCTC13786_00362).
  Acetyl phosphate <=> Acetate. Acetyl phosphate + H2O <=> Acetate + Orthophosphate (R00317, EC 3.6.1.7). Catalysed by acylphosphatase: acyP (NCTC13786_01694).
  Pyruvate <=> Acetyl-CoA. Pyruvate + CoA + NAD+ <=> Acetyl-CoA + CO2 + NADH + H+ (R00209, EC 1.2.1.104). Catalysed by pyruvate dehydrogenase E1 component subunit alpha: acoA_1 (NCTC13786_00412), acoA_2 (NCTC13786_00836); pyruvate dehydrogenase E1 component subunit beta: bfmBAB (NCTC13786_00411), pdhB (NCTC13786_00835); dihydrolipoyl dehydrogenase: NCTC13786_00409, lpdA; pyruvate dehydrogenase E2 component (dihydrolipoyllysine-residue acetyltransferase): pdhC (NCTC13786_00410), acoC (NCTC13786_00834).
  Pyruvate <=> Acetyl-CoA. Acetyl-CoA + Formate <=> CoA + Pyruvate (R00212, EC 2.3.1.54). Catalysed by formate C-acetyltransferase: pfl (NCTC13786_01476).
  Pyruvate <=> (S)-Lactate. (S)-Lactate + NAD+ <=> Pyruvate + NADH + H+ (R00703, EC 1.1.1.27). Catalysed by L-lactate dehydrogenase: ldh (NCTC13786_00198).
  Pyruvate <=> (R)-Lactate. (R)-Lactate + NAD+ <=> Pyruvate + NADH + H+ (R00704, EC 1.1.1.28). Catalysed by D-lactate dehydrogenase: ldhD (NCTC13786_00228).
  D-Alanine <=> D-Alanyl-D-alanine. ATP + 2 D-Alanine <=> ADP + Orthophosphate + D-Alanyl-D-alanine (R01150, EC 6.3.2.4). Catalysed by D-alanine-D-alanine ligase: ddlA (NCTC13786_00672).
  D-Alanine <=> O-D-Alanyl-poly(ribitol phosphate). ATP + D-Alanine + Poly(ribitol phosphate) <=> AMP + Diphosphate + O-D-Alanyl-poly(ribitol phosphate) (R02718, EC 6.1.1.13). Catalysed by D-alanine--poly(phosphoribitol) ligase subunit 1: dltA (NCTC13786_00475); D-alanine--poly(phosphoribitol) ligase subunit 2: dltC (NCTC13786_00473).
  L-Cysteine + [Enzyme]-cysteine <=> [Enzyme]-S-sulfanylcysteine. [Enzyme]-cysteine + L-Cysteine <=> [Enzyme]-S-sulfanylcysteine + L-Alanine (R07460, EC 2.8.1.7). Catalysed by cysteine desulfurase: prsA2 (NCTC13786_00172), iscS (NCTC13786_02035).
  Phosphoenolpyruvate <=> Pyruvate. Nucleoside triphosphate + Pyruvate <=> NDP + Phosphoenolpyruvate (R02320, EC 2.7.1.40). Catalysed by pyruvate kinase: pyk.
  Oxaloacetate <=> Pyruvate. Oxaloacetate + 2 Sodium cation <=> Pyruvate + CO2 + 2 Sodium cation (R12212, EC 7.2.4.2). Catalysed by oxaloacetate decarboxylase (Na+ extruding) subunit alpha: NCTC13786_01465; carboxybiotin decarboxylase: oadB (NCTC13786_01459).
  2-Oxoglutarate <=> Succinyl-CoA. 2-Oxoglutarate + CoA + NAD+ <=> Succinyl-CoA + CO2 + NADH + H+ (R08549, EC 1.2.1.105). Catalysed by dihydrolipoyl dehydrogenase: NCTC13786_00409, lpdA.
  2-Phenylacetamide <=> Phenylacetic acid. 2-Phenylacetamide + H2O <=> Phenylacetic acid + Ammonia (R02540, EC 3.5.1.4). Catalysed by amidase: nylA_1 (NCTC13786_00330), nylA_2 (NCTC13786_00926).
  GTP <=> Guanosine 3'-diphosphate 5'-triphosphate. ATP + GTP <=> AMP + Guanosine 3'-diphosphate 5'-triphosphate (R00429, EC 2.7.6.5). Catalysed by GTP diphosphokinase / guanosine-3',5'-bis(diphosphate) 3'-diphosphatase: relA (NCTC13786_00916); GTP pyrophosphokinase: yjbM (NCTC13786_00174).
  Guanosine 3',5'-bis(diphosphate) <=> GDP. Guanosine 3',5'-bis(diphosphate) + H2O <=> GDP + Diphosphate (R00336, EC 3.1.7.2). Catalysed by GTP diphosphokinase / guanosine-3',5'-bis(diphosphate) 3'-diphosphatase: relA.
  GDP <=> GTP. GTP + Pyruvate <=> GDP + Phosphoenolpyruvate (R00430, EC 2.7.1.40). Catalysed by pyruvate kinase: pyk.
  Guanine <=> GMP. GMP + Diphosphate <=> Guanine + 5-Phospho-alpha-D-ribose 1-diphosphate (R01229, EC 2.4.2.22, 2.4.2.8). Catalysed by hypoxanthine phosphoribosyltransferase: hpt (NCTC13786_01194); xanthine phosphoribosyltransferase: xpt (NCTC13786_00185).
  Xanthine <=> Xanthosine 5'-phosphate. Xanthosine 5'-phosphate + Diphosphate <=> Xanthine + 5-Phospho-alpha-D-ribose 1-diphosphate (R02142, EC 2.4.2.22, 2.4.2.8). Catalysed by hypoxanthine phosphoribosyltransferase: hpt; xanthine phosphoribosyltransferase: xpt.
  Xanthosine <=> Xanthine. Xanthosine + Orthophosphate <=> Xanthine + alpha-D-Ribose 1-phosphate (R02297, EC 2.4.2.1). Catalysed by purine-nucleoside phosphorylase: punA; purine-nucleoside phosphorylase: deoD2.
  dGTP <=> dGMP. dGTP + H2O <=> dGMP + Diphosphate (R01855, EC 3.6.1.-). Catalysed by XTP/dITP diphosphohydrolase: rdgB (NCTC13786_01700).
  Deoxyguanosine <=> Guanine. Deoxyguanosine + Orthophosphate <=> Guanine + 2-Deoxy-D-ribose 1-phosphate (R01969, EC 2.4.2.1). Catalysed by purine-nucleoside phosphorylase: punA; purine-nucleoside phosphorylase: deoD2.
  GTP <=> dGTP. GTP + Formate <=> dGTP + CO2 + H2O (R11633, EC 1.1.98.6). Catalysed by ribonucleoside-triphosphate reductase (formate): nrdD_2 (NCTC13786_01277).
  Dihydrofolate <=> Folate. Dihydrofolate + NAD+ <=> Folate + NADH + H+ (R02235, EC 1.5.1.3). Catalysed by dihydrofolate reductase: dyr.
  Folate <=> Tetrahydrofolate. Tetrahydrofolate + 2 NAD+ <=> Folate + 2 NADH + 2 H+ (R00937, EC 1.5.1.3). Catalysed by dihydrofolate reductase: dyr.
  Tetrahydrofolate <=> Folinic acid. Folinic acid + L-Glutamate <=> Tetrahydrofolate + N-Formyl-L-glutamate (R03189, EC 2.1.2.5). Catalysed by glutamate formiminotransferase / 5-formyltetrahydrofolate cyclo-ligase: NCTC13786_01894.
  Folinic acid <=> 5,10-Methenyltetrahydrofolate. ATP + Folinic acid + H+ <=> ADP + Orthophosphate + 5,10-Methenyltetrahydrofolate (R02301, EC 6.3.3.2). Catalysed by glutamate formiminotransferase / 5-formyltetrahydrofolate cyclo-ligase: NCTC13786_01894; 5-formyltetrahydrofolate cyclo-ligase: yqgN (NCTC13786_01352).
  Tetrahydrofolate <=> 10-Formyltetrahydrofolate. L-Methionyl-tRNA + 10-Formyltetrahydrofolate <=> Tetrahydrofolate + N-Formylmethionyl-tRNA (R03940, EC 2.1.2.9). Catalysed by methionyl-tRNA formyltransferase: fmt (NCTC13786_01638).
  Folate <=> Tetrahydrofolate. Tetrahydrofolate + 2 NADP+ <=> Folate + 2 NADPH + 2 H+ (R00940, EC 1.5.1.3). Catalysed by dihydrofolate reductase: dyr.
  Dihydrofolate <=> Folate. Dihydrofolate + NADP+ <=> Folate + NADPH + H+ (R02236, EC 1.5.1.3). Catalysed by dihydrofolate reductase: dyr.
  P1,P4-Bis(5'-adenosyl)tetraphosphate <=> ADP. P1,P4-Bis(5'-adenosyl)tetraphosphate + H2O <=> 2 ADP (R00125, EC 3.6.1.41). Catalysed by bis(5'-nucleosyl)-tetraphosphatase (symmetrical): NCTC13786_01664.
  Adenosine <=> Adenine. Adenosine + Orthophosphate <=> Adenine + alpha-D-Ribose 1-phosphate (R01561, EC 2.4.2.1). Catalysed by purine-nucleoside phosphorylase: punA; purine-nucleoside phosphorylase: deoD2.
  AMP <=> Adenine. AMP + Diphosphate <=> Adenine + 5-Phospho-alpha-D-ribose 1-diphosphate (R00190, EC 2.4.2.7). Catalysed by adenine phosphoribosyltransferase: apt (NCTC13786_00456).
  dATP <=> dADP. dATP + Pyruvate <=> dADP + Phosphoenolpyruvate (R01138, EC 2.7.1.40). Catalysed by pyruvate kinase: pyk.
  dADP <=> dAMP. ATP + dAMP <=> ADP + dADP (R01547, EC 2.7.4.3). Catalysed by adenylate kinase: adk.
  Deoxyadenosine <=> Adenine. Deoxyadenosine + Orthophosphate <=> Adenine + 2-Deoxy-D-ribose 1-phosphate (R02557, EC 2.4.2.1). Catalysed by purine-nucleoside phosphorylase: punA; purine-nucleoside phosphorylase: deoD2.
  ATP <=> dATP. ATP + Formate <=> dATP + CO2 + H2O (R11634, EC 1.1.98.6). Catalysed by ribonucleoside-triphosphate reductase (formate): nrdD_2.
  L-Methionine <=> L-Methionine S-oxide. L-Methionine + Thioredoxin disulfide + H2O <=> L-Methionine S-oxide + Thioredoxin (R02025, EC 1.8.4.14). Catalysed by L-methionine (R)-S-oxide reductase: msrC (NCTC13786_00637).
  1-(5'-Phosphoribosyl)-5-amino-4-imidazolecarboxamide <=> 5-Amino-4-imidazolecarboxyamide. 1-(5'-Phosphoribosyl)-5-amino-4-imidazolecarboxamide + Diphosphate <=> 5-Amino-4-imidazolecarboxyamide + 5-Phospho-alpha-D-ribose 1-diphosphate (R04378, EC 2.4.2.7). Catalysed by adenine phosphoribosyltransferase: apt.
  Hypoxanthine <=> Deoxyinosine. Deoxyinosine + Orthophosphate <=> Hypoxanthine + 2-Deoxy-D-ribose 1-phosphate (R02748, EC 2.4.2.1). Catalysed by purine-nucleoside phosphorylase: punA; purine-nucleoside phosphorylase: deoD2.
  IMP <=> Hypoxanthine. IMP + Diphosphate <=> Hypoxanthine + 5-Phospho-alpha-D-ribose 1-diphosphate (R01132, EC 2.4.2.8). Catalysed by hypoxanthine phosphoribosyltransferase: hpt.
  IMP <=> GMP. IMP + Ammonia + NADP+ <=> GMP + NADPH + H+ (R01134, EC 1.7.1.7). Catalysed by GMP reductase: guaC (NCTC13786_00183).
  Dimethylallyl diphosphate <=> tRNA containing 6-isopentenyladenosine. Dimethylallyl diphosphate + tRNA adenine <=> Diphosphate + tRNA containing 6-isopentenyladenosine (R01122, EC 2.5.1.75). Catalysed by tRNA dimethylallyltransferase: miaA (NCTC13786_00462).
  3-Methyl-2-oxobutanoic acid <=> L-Valine. L-Valine + Pyruvate <=> 3-Methyl-2-oxobutanoic acid + L-Alanine (R01215, EC 2.6.1.66). Catalysed by alanine-synthesizing transaminase: NCTC13786_01514.
  2-Oxobutanoate <=> Propanoyl-CoA. 2-Oxobutanoate + CoA <=> Propanoyl-CoA + Formate (R06987, EC 2.3.1.54). Catalysed by formate C-acetyltransferase: pfl.
  D-Fructose <=> D-Fructose 6-phosphate. ATP + D-Fructose <=> ADP + D-Fructose 6-phosphate (R00760, EC 2.7.1.4). Catalysed by fructokinase: gmuE (NCTC13786_01504).
  D-Fructose 1-phosphate <=> Glycerone phosphate. D-Fructose 1-phosphate <=> Glycerone phosphate + D-Glyceraldehyde (R02568, EC 4.1.2.13). Catalysed by fructose-bisphosphate aldolase, class II: fba_1, fba_2.
  D-Fructose 1-phosphate <=> D-Fructose 1,6-bisphosphate. ATP + D-Fructose 1-phosphate <=> ADP + D-Fructose 1,6-bisphosphate (R13203, EC 2.7.1.56). Catalysed by 1-phosphofructokinase: fruK (NCTC13786_02061).
  D-Mannose <=> D-Mannose 6-phosphate. Protein N(pi)-phospho-L-histidine + D-Mannose <=> Protein histidine + D-Mannose 6-phosphate (R02630, EC 2.7.1.191). Catalysed by mannose PTS system EIIA component: manX_2 (NCTC13786_01955); mannose PTS system EIIAB component: manX_1 (NCTC13786_01556); mannose PTS system EIIC component: manM (NCTC13786_01555), manY (NCTC13786_01953); mannose PTS system EIID component: manD (NCTC13786_01554), manZ (NCTC13786_01954).
  D-Fructose <=> D-Fructose 1-phosphate. Protein N(pi)-phospho-L-histidine + D-Fructose <=> Protein histidine + D-Fructose 1-phosphate (R03232, EC 2.7.1.202). Catalysed by fructose PTS system EIIBC or EIIC component: fruA (NCTC13786_02062).
  alpha-D-Glucose <=> beta-D-Glucose (R01602, EC 5.1.3.3). Catalysed by aldose 1-epimerase: galM.
  beta-D-Glucose <=> beta-D-Glucose 6-phosphate. ATP + beta-D-Glucose <=> ADP + beta-D-Glucose 6-phosphate (R01600, EC 2.7.1.2). Catalysed by glucokinase: glkA.
  CMP <=> Cytidine. CMP + H2O <=> Cytidine + Orthophosphate (R00511, EC 3.1.3.-). Catalysed by pyrimidine 5'-nucleotidase: yfnB_1 (NCTC13786_00365).
  Cytidine <=> Uridine. Cytidine + H2O <=> Uridine + Ammonia (R01878, EC 3.5.4.5). Catalysed by cytidine deaminase: cdd (NCTC13786_00259).
  Cytidine <=> Cytosine. Cytidine + Orthophosphate <=> Cytosine + alpha-D-Ribose 1-phosphate (R02296, EC 2.4.2.2). Catalysed by pyrimidine-nucleoside phosphorylase: deoA.
  CMP <=> Cytidine. ATP + Cytidine <=> ADP + CMP (R00513, EC 2.7.1.48). Catalysed by uridine kinase: urk (NCTC13786_00638).
  CMP <=> Cytidine. UTP + Cytidine <=> UDP + CMP (R00516). Catalysed by uridine kinase: urk.
  CMP <=> Cytidine. GTP + Cytidine <=> GDP + CMP (R00517, EC 2.7.1.48). Catalysed by uridine kinase: urk.
  CMP <=> Cytidine. dATP + Cytidine <=> dADP + CMP (R01548). Catalysed by uridine kinase: urk.
  CMP <=> Cytidine. dGTP + Cytidine <=> dGDP + CMP (R02091). Catalysed by uridine kinase: urk.
  CMP <=> Cytidine. dCTP + Cytidine <=> dCDP + CMP (R02371). Catalysed by uridine kinase: urk.
  CMP <=> Cytidine. dUTP + Cytidine <=> dUDP + CMP (R02372). Catalysed by uridine kinase: urk.
  CDP <=> CMP. ATP + CMP <=> ADP + CDP (R00512, EC 2.7.4.25). Catalysed by CMP/dCMP kinase: cmk (NCTC13786_02023).
  dUDP <=> dUMP. ATP + dUMP <=> ADP + dUDP (R02098, EC 2.7.4.9). Catalysed by dTMP kinase: tmk.
  dUMP <=> dCMP. dCMP + H2O <=> dUMP + Ammonia (R01663, EC 3.5.4.12). Catalysed by dCMP deaminase: comEB (NCTC13786_01497).
  dUTP <=> UTP. UTP + Formate <=> dUTP + CO2 + H2O (R11635, EC 1.1.98.6). Catalysed by ribonucleoside-triphosphate reductase (formate): nrdD_2.
  CTP <=> dCTP. CTP + Formate <=> dCTP + CO2 + H2O (R11636, EC 1.1.98.6). Catalysed by ribonucleoside-triphosphate reductase (formate): nrdD_2.
  Glutaconyl-1-CoA <=> Crotonoyl-CoA. Glutaconyl-1-CoA <=> Crotonoyl-CoA + CO2 (R03028, EC 1.3.8.6, 7.2.4.5). Catalysed by carboxybiotin decarboxylase: oadB.
  D-Serine <=> Pyruvate. D-Serine <=> Pyruvate + Ammonia (R00221, EC 4.3.1.18). Catalysed by D-serine dehydratase: dsdA (NCTC13786_01036).
  L-Serine <=> Dehydroalanine. L-Serine <=> Dehydroalanine + H2O (R00590, EC 4.3.1.17). Catalysed by L-serine dehydratase: sdhA, sdhB.
  L-Serine <=> 5,10-Methylenetetrahydromethanopterin. L-Serine + 5,6,7,8-Tetrahydromethanopterin <=> 5,10-Methylenetetrahydromethanopterin + Glycine + H2O (R09099, EC 2.1.2.1). Catalysed by glycine hydroxymethyltransferase: glyA.
  Chitobiose <=> N-Acetyl-D-glucosamine. Chitobiose + H2O <=> 2 N-Acetyl-D-glucosamine (R00022, EC 3.2.1.52). Catalysed by beta-N-acetylhexosaminidase: nag3 (NCTC13786_00621).
  Hydroxyproline <=> L-1-Pyrroline-3-hydroxy-5-carboxylate. Hydroxyproline + NAD+ <=> L-1-Pyrroline-3-hydroxy-5-carboxylate + NADH + H+ (R03291, EC 1.5.1.2). Catalysed by pyrroline-5-carboxylate reductase: proC.
  Hydroxyproline <=> L-1-Pyrroline-3-hydroxy-5-carboxylate. Hydroxyproline + NADP+ <=> L-1-Pyrroline-3-hydroxy-5-carboxylate + NADPH + H+ (R03293, EC 1.5.1.2). Catalysed by pyrroline-5-carboxylate reductase: proC.
  alpha-D-Ribose 1-phosphate <=> D-Ribose 5-phosphate (R01057, EC 5.4.2.2, 5.4.2.7). Catalysed by phosphoglucomutase: pgcA; phosphopentomutase: deoB (NCTC13786_00357).
  UMP <=> Uridine. UMP + H2O <=> Uridine + Orthophosphate (R00963, EC 3.1.3.-). Catalysed by pyrimidine 5'-nucleotidase: yfnB_1.
  UMP <=> Uracil. UMP + Diphosphate <=> Uracil + 5-Phospho-alpha-D-ribose 1-diphosphate (R00966, EC 2.4.2.9). Catalysed by uracil phosphoribosyltransferase: upp (NCTC13786_01734); pyrimidine operon attenuation protein / uracil phosphoribosyltransferase: pyrR (NCTC13786_02046).
  UMP <=> Uridine. UTP + Uridine <=> UDP + UMP (R00967). Catalysed by uridine kinase: urk.
  UMP <=> Uridine. GTP + Uridine <=> GDP + UMP (R00968, EC 2.7.1.48). Catalysed by uridine kinase: urk.
  UMP <=> Uridine. ITP + Uridine <=> IDP + UMP (R00970). Catalysed by uridine kinase: urk.
  UMP <=> Uridine. dGTP + Uridine <=> dGDP + UMP (R01880). Catalysed by uridine kinase: urk.
  UMP <=> Uridine. dTTP + Uridine <=> dTDP + UMP (R02097). Catalysed by uridine kinase: urk.
  UMP <=> Uridine. dCTP + Uridine <=> dCDP + UMP (R02327). Catalysed by uridine kinase: urk.
  UMP <=> Uridine. dUTP + Uridine <=> dUDP + UMP (R02332). Catalysed by uridine kinase: urk.
  Riboflavin <=> FMN. FMN + H2O <=> Riboflavin + Orthophosphate (R00548, EC 3.1.3.2). Catalysed by acid phosphatase (class B): aphA (NCTC13786_00682).
  Thiamin diphosphate <=> Thiamin monophosphate. Thiamin diphosphate + H2O <=> Thiamin monophosphate + Orthophosphate (R00615, EC 3.6.1.-). Catalysed by ribosome biogenesis GTPase / thiamine phosphate phosphatase: engC.
  Thiamin diphosphate <=> Thiamin triphosphate. Thiamin diphosphate + ADP <=> Thiamin triphosphate + AMP (R11319, EC 2.7.4.3). Catalysed by adenylate kinase: adk.
  Inositol 1-phosphate <=> myo-Inositol. Inositol 1-phosphate + H2O <=> myo-Inositol + Orthophosphate (R01185, EC 3.1.3.25). Catalysed by myo-inositol-1(or 4)-monophosphatase: suhB.
  Links Ubiquinol and Ubiquinone. 2 Ubiquinol + Oxygen + 4 H+ <=> 2 Ubiquinone + 2 H2O + 4 H+ (R11325, EC 7.1.1.7). Catalysed by cytochrome bd ubiquinol oxidase subunit I: cydA (NCTC13786_01080); cytochrome bd ubiquinol oxidase subunit II: cydB (NCTC13786_01079).
  UDP-N-acetylmuramoyl-L-alanyl-gamma-D-glutamyl-meso-2,6-diaminopimelate <=> UDP-N-acetylmuramoyl-L-alanyl-D-glutamyl-6-carboxy-L-lysyl-D-alanyl-D-alanine. ATP + UDP-N-acetylmuramoyl-L-alanyl-gamma-D-glutamyl-meso-2,6-diaminopimelate + D-Alanyl-D-alanine <=> ADP + Orthophosphate + UDP-N-acetylmuramoyl-L-alanyl-D-glutamyl-6-carboxy-L-lysyl-D-alanyl-D-alanine (R04617, EC 6.3.2.10). Catalysed by UDP-N-acetylmuramoyl-tripeptide--D-alanyl-D-alanine ligase: murF (NCTC13786_00671).
  UDP-N-acetylmuramoyl-L-alanyl-D-glutamyl-6-carboxy-L-lysyl-D-alanyl-D-alanine <=> Undecaprenyl-diphospho-N-acetylmuramoyl-L-alanyl-D-glutamyl-meso-2,6-diaminopimeloyl-D-alanyl-D-alanine. UDP-N-acetylmuramoyl-L-alanyl-D-glutamyl-6-carboxy-L-lysyl-D-alanyl-D-alanine + di-trans,poly-cis-Undecaprenyl phosphate <=> UMP + Undecaprenyl-diphospho-N-acetylmuramoyl-L-alanyl-D-glutamyl-meso-2,6-diaminopimeloyl-D-alanyl-D-alanine (R05630, EC 2.7.8.13). Catalysed by phospho-N-acetylmuramoyl-pentapeptide-transferase: mraY (NCTC13786_01615).
  Undecaprenyl-diphospho-N-acetylmuramoyl-L-alanyl-D-glutamyl-meso-2,6-diaminopimeloyl-D-alanyl-D-alanine <=> Undecaprenyl-diphospho-N-acetylmuramoyl-(N-acetylglucosamine)-L-alanyl-D-glutamyl-meso-2,6-diaminopimeloyl-D-alanyl-D-alanine. Undecaprenyl-diphospho-N-acetylmuramoyl-L-alanyl-D-glutamyl-meso-2,6-diaminopimeloyl-D-alanyl-D-alanine + UDP-N-acetyl-alpha-D-glucosamine <=> Undecaprenyl-diphospho-N-acetylmuramoyl-(N-acetylglucosamine)-L-alanyl-D-glutamyl-meso-2,6-diaminopimeloyl-D-alanyl-D-alanine + UDP (R05032, EC 2.4.1.227). Catalysed by UDP-N-acetylglucosamine--N-acetylmuramyl-(pentapeptide) pyrophosphoryl-undecaprenol N-acetylglucosamine transferase: murG (NCTC13786_00708).
  Sucrose <=> D-Glucose + D-Fructose. Sucrose + H2O <=> D-Fructose + D-Glucose (R00801, EC 3.2.1.26). Catalysed by beta-fructofuranosidase: scrB (NCTC13786_01502).
  alpha,alpha'-Trehalose 6-phosphate <=> D-Glucose. H2O + alpha,alpha'-Trehalose 6-phosphate <=> D-Glucose + D-Glucose 6-phosphate (R00837, EC 3.2.1.93). Catalysed by trehalose-6-phosphate hydrolase: treA (NCTC13786_01285).
  3-Dehydro-L-gulonate <=> 3-Dehydro-L-gulonate 6-phosphate. 3-Dehydro-L-gulonate + ATP <=> 3-Dehydro-L-gulonate 6-phosphate + ADP (R07127, EC 2.7.1.53). Catalysed by L-xylulokinase: lyx (NCTC13786_01327).
  L-Xylulose <=> L-Xylulose 5-phosphate. ATP + L-Xylulose <=> ADP + L-Xylulose 5-phosphate (R01901, EC 2.7.1.53). Catalysed by L-xylulokinase: lyx.
  (Indol-3-yl)acetamide <=> Indole-3-acetate. (Indol-3-yl)acetamide + H2O <=> Indole-3-acetate + Ammonia (R03096, EC 3.5.1.4). Catalysed by amidase: nylA_1, nylA_2.
  Nicotinate D-ribonucleotide <=> Nicotinate. Nicotinate D-ribonucleotide + Diphosphate + ADP + Orthophosphate <=> Nicotinate + 5-Phospho-alpha-D-ribose 1-diphosphate + ATP + H2O + H+ (R01724, EC 6.3.4.21). Catalysed by nicotinate phosphoribosyltransferase: NCTC13786_01623.
  Nicotinate D-ribonucleotide <=> Deamino-NAD+. Deamino-NAD+ + H2O <=> AMP + Nicotinate D-ribonucleotide (R03004, EC 3.6.1.22). Catalysed by NAD+ diphosphatase: nudC (NCTC13786_01251).
  Nicotinate D-ribonucleoside <=> Nicotinate. Nicotinate D-ribonucleoside + Orthophosphate <=> Nicotinate + alpha-D-Ribose 1-phosphate + H+ (R02295, EC 2.4.2.1). Catalysed by purine-nucleoside phosphorylase: punA; purine-nucleoside phosphorylase: deoD2.
  NAD+ <=> NADP+. ATP + NAD+ <=> ADP + NADP+ (R00104, EC 2.7.1.23). Catalysed by NAD+ kinase: ppnK (NCTC13786_00175).
  dGDP <=> dGTP. dGTP + Pyruvate <=> dGDP + Phosphoenolpyruvate (R01858, EC 2.7.1.40). Catalysed by pyruvate kinase: pyk.
  dGDP <=> dGMP. ATP + dGMP <=> ADP + dGDP (R02090, EC 2.7.4.8). Catalysed by guanylate kinase: gmk.
  dCDP <=> dCMP. ATP + dCMP <=> ADP + dCDP (R01665, EC 2.7.4.25). Catalysed by CMP/dCMP kinase: cmk.
  L-Alanine <=> D-Alanine (R00401, EC 5.1.1.1). Catalysed by alanine racemase: alr (NCTC13786_01508).
  L-Citrulline <=> L-Arginine. L-Arginine + H2O <=> L-Citrulline + Ammonia (R00552, EC 3.5.3.6). Catalysed by arginine deiminase: arcA (NCTC13786_00737).
  4-Guanidinobutanamide <=> 4-Guanidinobutanoate. 4-Guanidinobutanamide + H2O <=> 4-Guanidinobutanoate + Ammonia (R03180, EC 3.5.1.4). Catalysed by amidase: nylA_1, nylA_2.
  Pyridoxamine phosphate <=> Pyridoxamine. ATP + Pyridoxamine <=> ADP + Pyridoxamine phosphate (R02493, EC 2.7.1.35). Catalysed by pyridoxine kinase: pdxK1.
  O-Phospho-L-serine <=> L-Cysteine. O-Phospho-L-serine + Hydrogen sulfide <=> L-Cysteine + Orthophosphate (R07274, EC 2.5.1.47). Catalysed by cysteine synthase: cysM.
  Thymine <=> Thymidine. Thymidine + Orthophosphate <=> Thymine + 2-Deoxy-D-ribose 1-phosphate (R01570, EC 2.4.2.2). Catalysed by pyrimidine-nucleoside phosphorylase: deoA.
  Thymidine <=> dTMP. ATP + Thymidine <=> ADP + dTMP (R01567, EC 2.7.1.21). Catalysed by thymidine kinase: tdk (NCTC13786_00189).
  Thymidine <=> dTMP. dTMP + H2O <=> Thymidine + Orthophosphate (R01569, EC 3.1.3.-). Catalysed by pyrimidine 5'-nucleotidase: yfnB_1.
  Biotin <=> Biotinyl-5'-AMP. ATP + Biotin <=> Diphosphate + Biotinyl-5'-AMP (R01074, EC 6.3.4.15). Catalysed by BirA family transcriptional regulator, biotin operon repressor / biotin---[acetyl-CoA-carboxylase] ligase: birA (NCTC13786_00634).
  Biotinyl-5'-AMP <=> Holo-[carboxylase]. Biotinyl-5'-AMP + Apo-[carboxylase] <=> AMP + Holo-[carboxylase] (R05145, EC 6.3.4.15). Catalysed by BirA family transcriptional regulator, biotin operon repressor / biotin---[acetyl-CoA-carboxylase] ligase: birA.
  HCO3- <=> CO2. HCO3- + H+ <=> CO2 + H2O (R10092, EC 4.2.1.1). Catalysed by carbonic anhydrase: NCTC13786_01387.
  Starch <=> Dextrin. Starch <=> Dextrin + Maltose (R02112, EC 3.2.1.1). Catalysed by alpha-amylase: amyS (NCTC13786_01833).
  Maltodextrin <=> Maltose. Maltodextrin + H2O <=> Maltose (R11262, EC 3.2.1.1). Catalysed by alpha-amylase: amyS.
  Maltose <=> D-Glucose. Amylose + n D-Glucose <=> n Maltose (R05196, EC 2.4.1.25). Catalysed by 4-alpha-glucanotransferase: malM.
  Tetrahydrobiopterin <=> 7,8-Dihydrobiopterin. Tetrahydrobiopterin + NADP+ <=> 7,8-Dihydrobiopterin + NADPH + H+ (R11765, EC 1.5.1.3). Catalysed by dihydrofolate reductase: dyr.
  N-Acetylneuraminate <=> N-Acetyl-D-mannosamine. N-Acetylneuraminate <=> N-Acetyl-D-mannosamine + Pyruvate (R01811, EC 4.1.3.3). Catalysed by N-acetylneuraminate lyase: nanH (NCTC13786_01400).
  Propanoate <=> Propanoyl phosphate. ATP + Propanoate <=> ADP + Propanoyl phosphate (R01353, EC 2.7.2.1). Catalysed by acetate kinase: ackA.
  D-Galactosamine 6-phosphate <=> D-Tagatose 6-phosphate. D-Galactosamine 6-phosphate + H2O <=> D-Tagatose 6-phosphate + Ammonia (R08365, EC 3.5.99.-). Catalysed by D-galactosamine 6-phosphate deaminase/isomerase: agaS (NCTC13786_01949).
  D-Tagatose 6-phosphate <=> D-Tagatose 1,6-bisphosphate. D-Tagatose 6-phosphate + ATP <=> D-Tagatose 1,6-bisphosphate + ADP (R03236, EC 2.7.1.11, 2.7.1.144). Catalysed by 6-phosphofructokinase 1: pfkA; tagatose 6-phosphate kinase: lacC (NCTC13786_01586).
  D-Tagatose 1,6-bisphosphate <=> D-Glyceraldehyde 3-phosphate. D-Tagatose 1,6-bisphosphate <=> Glycerone phosphate + D-Glyceraldehyde 3-phosphate (R01069, EC 4.1.2.40). Catalysed by tagatose 1,6-diphosphate aldolase: lacD1_1 (NCTC13786_01587), lacD1_2 (NCTC13786_01950).
  D-Tagatose 6-phosphate <=> D-Tagatose 1,6-bisphosphate. CTP + D-Tagatose 6-phosphate <=> CDP + D-Tagatose 1,6-bisphosphate (R03237, EC 2.7.1.11). Catalysed by 6-phosphofructokinase 1: pfkA.
  D-Tagatose 6-phosphate <=> D-Tagatose 1,6-bisphosphate. UTP + D-Tagatose 6-phosphate <=> UDP + D-Tagatose 1,6-bisphosphate (R03238, EC 2.7.1.11). Catalysed by 6-phosphofructokinase 1: pfkA.
  D-Tagatose 6-phosphate <=> D-Tagatose 1,6-bisphosphate. ITP + D-Tagatose 6-phosphate <=> IDP + D-Tagatose 1,6-bisphosphate (R03239, EC 2.7.1.11). Catalysed by 6-phosphofructokinase 1: pfkA.

The pathway described above: Metabolic pathways - Streptococcus pseudoporcinus
KEGG pathway spsu01100
